# Cardiolipin Biosynthesis CL(i-13:0/14:0/20:0/i-20:0) (SMP0677198)

Organism: Rattus norvegicus
Category: Metabolite Pathway / Metabolic
Propagated by homology from SMP0231412

## Summary
Cardiolipin (CL) is an important component of the inner mitochondrial membrane where it constitutes about 20% of the total lipid composition. It is essential for the optimal function of numerous enzymes that are involved in mitochondrial energy metabolism (Wikipedia). Cardiolipin biosynthesis occurs mainly in the mitochondria, but there also exists an alternative synthesis route for CDP-diacylglycerol that takes place in the endoplasmic reticulum. This second route may supplement this pathway. All membrane-localized enzymes are coloured dark green in the image. First, dihydroxyacetone phosphate (or glycerone phosphate) from glycolysis is used by the cytosolic enzyme glycerol-3-phosphate dehydrogenase [NAD(+)] to synthesize sn-glycerol 3-phosphate. Second, the mitochondrial outer membrane enzyme glycerol-3-phosphate acyltransferase esterifies an acyl-group to the sn-1 position of sn-glycerol 3-phosphate to form 1-acyl-sn-glycerol 3-phosphate (lysophosphatidic acid or LPA). Third, the enzyme 1-acyl-sn-glycerol-3-phosphate acyltransferase converts LPA into phosphatidic acid (PA or 1,2-diacyl-sn-glycerol 3-phosphate) by esterifying an acyl-group to the sn-2 position of the glycerol backbone. PA is then transferred to the inner mitochondrial membrane to continue cardiolipin synthesis. Fourth, magnesium-dependent phosphatidate cytidylyltransferase catalyzes the conversion of PA into CDP-diacylglycerol. Fifth, CDP-diacylglycerol--glycerol-3-phosphate 3-phosphatidyltransferase synthesizes phosphatidylglycerophosphate (PGP). Sixth, phosphatidylglycerophosphatase and protein-tyrosine phosphatase dephosphorylates PGP to form phosphatidylglycerol (PG). Last, cardiolipin synthase catalyzes the synthesis of cardiolipin by transferring a phosphatidyl group from a second CDP-diacylglycerol to PG. It requires a divalent metal cation cofactor.

## References
PMID 15057822, PMID 22673903, PMID 15489334, PMID 15632090